Fructose and mannose metabolism in Rhizobium etli CFN 42
Subsystem of KBase model GCF_000092045.1, a genome-scale metabolic model of Rhizobium etli CFN 42. It holds 8 reactions and 13 genes.
The model file names no subsystems; reactions are grouped by the subsystem or pathway that their identifiers have in BiGG, VMH, KEGG or MetaCyc, so a group may be only a fragment of its pathway.

1. GDP-mannose 4,6-hydro-lyase (GDP-4-dehydro-6-deoxy-D-mannose-forming), EC 4.2.1.47
   GDP-mannose -> H2O + GDP-4-dehydro-D-rhamnose  (cytosol)
   Genes: RHE_RS03855 and RHE_RS06900
   KEGG R00888

2. GDP-L-fucose:NADP+ 4-oxidoreductase (3,5-epimerizing), EC 1.1.1.271
   NADP + GDP-L-fucose <-> NADPH + H+ + GDP-4-dehydro-D-rhamnose  (cytosol)
   Genes: RHE_RS03860
   KEGG R05692

3. D-sorbitol-6-phosphate:NAD 2-oxidoreductase, EC 1.1.1.140
   NAD + Sorbitol 6-phosphate <-> NADH + H+ + D-fructose-6-phosphate  (cytosol)
   Genes: RHE_RS17500
   KEGG R07133

4. D-Glucitol:NAD+ 2-oxidoreductase, EC 1.1.1.124, 1.1.1.138, 1.1.1.14
   NAD + Sorbitol <-> NADH + H+ + D-Fructose  (cytosol)
   Genes: RHE_RS15165 and RHE_RS02475 and RHE_RS23950 and RHE_RS23955
   KEGG R00875

5. D-Mannitol:NAD+ 2-oxidoreductase, EC 1.1.1.11, 1.1.1.124, 1.1.1.138
   NAD + D-Mannitol <-> NADH + H+ + D-Fructose  (cytosol)
   Genes: RHE_RS18810
   KEGG R00868

6. L-Rhamnose ketol-isomerase, EC 5.3.1.14
   L-Rhamnose <-> L-Rhamnulose  (cytosol)
   Genes: RHE_RS25550
   KEGG R02437

7. L-Rhamnulose-1-phosphate lactaldehyde-lyase, EC 4.1.2.19
   L-Rhamnulose 1-phosphate <-> Glycerone-phosphate + L-Lactaldehyde  (cytosol)
   Genes: RHE_RS25545
   KEGG R02263

8. D-Mannose 6-phosphate 1,6-phosphomutase, EC 5.4.2.8
   D-mannose-6-phosphate <-> D-Mannose1-phosphate  (cytosol)
   Genes: RHE_RS16600 and RHE_RS16595
   KEGG R01818